One subsystem of Lactobacillus plantarum strain PC520 (Tjmoutinho/Lactobacillus), a genome-scale metabolic model of Lactiplantibacillus plantarum: 16 reactions and 13 genes.
The model file names no subsystems; reactions are grouped by the subsystem or pathway that their identifiers have in BiGG, VMH, KEGG or MetaCyc, so a group may be only a fragment of its pathway.

reaction | equation | compartment | EC | gene rule | PMID
ATP:shikimate 3-phosphotransferase | ATP + Shikimate ⇌ ADP + H+ + 3-phosphoshikimate | cytosol | 2.7.1.71 | 1590_._289_._peg_._131 | -
Phosphoenolpyruvate:3-phosphoshikimate 5-O-(1-carboxyvinyl)-transferase | Phosphoenolpyruvate + 3-phosphoshikimate → Phosphate + 5-O--1-Carboxyvinyl-3-phosphoshikimate | cytosol | 2.5.1.19 | - | -
5-O-(1-Carboxyvinyl)-3-phosphoshikimate phosphate-lyase (chorismate-forming) | 5-O--1-Carboxyvinyl-3-phosphoshikimate → Phosphate + Chorismate | cytosol | 4.2.3.5 | 1590_._289_._peg_._135 | -
Chorismate pyruvate-lyase (amino-accepting) | L-Glutamine + Chorismate → Pyruvate + L-Glutamate + H+ + Anthranilate | cytosol | 4.1.3.27 | 1590_._289_._peg_._820 | -
N-(5-Phospho-D-ribosyl)anthranilate:pyrophosphate phosphoribosyl-transferase | Anthranilate + PRPP → PPi + H+ + N-5-phosphoribosyl-anthranilate | cytosol | 2.4.2.18 | 1590_._289_._peg_._818 | -
N-(5-Phospho-beta-D-ribosyl)anthranilate ketol-isomerase | N-5-phosphoribosyl-anthranilate ⇌ 1-(2-carboxyphenylamino)-1-deoxyribulose 5-phosphate | cytosol | 5.3.1.24 | 1590_._289_._peg_._816 | -
1-(2-Carboxyphenylamino)-1-deoxy-D-ribulose-5-phosphate carboxy-lyase(cyclizing) | H+ + 1-(2-carboxyphenylamino)-1-deoxyribulose 5-phosphate → H2O + CO2 + Indoleglycerol phosphate | cytosol | 4.1.1.48 | 1590_._289_._peg_._817 | -
(1S,2R)-1-C-(indol-3-yl)glycerol 3-phosphate D-glyceraldehyde-3-phosphate-lyase | Indoleglycerol phosphate ⇌ Glyceraldehyde3-phosphate + indol | cytosol | 4.1.2.8, 4.2.1.20 | 1590_._289_._peg_._814 and 1590_._289_._peg_._815 | -
L-serine hydro-lyase (adding indole; L-tryptophan-forming) | L-Serine + indol → H2O + L-Tryptophan | cytosol | 4.2.1.122, 4.2.1.20 | 1590_._289_._peg_._814 and 1590_._289_._peg_._815 | -
chorismate pyruvate-lyase (amino-accepting; anthranilate-forming) | NH3 + Chorismate → H2O + Pyruvate + H+ + Anthranilate | cytosol | 4.1.3.27 | 1590_._289_._peg_._820 | -
Prephenate:NAD+ oxidoreductase(decarboxylating) | NAD + Prephenate → NADH + CO2 + p-hydroxyphenylpyruvate | cytosol | 1.3.1.12 | 1590_._289_._peg_._132 | -
Prephenate:NADP+ oxidoreductase(decarboxylating) | NADP + Prephenate → NADPH + CO2 + p-hydroxyphenylpyruvate | cytosol | 1.3.1.13 | 1590_._289_._peg_._132 | -
Shikimate:NADP+ 3-oxidoreductase | NADP + Shikimate ⇌ NADPH + H+ + 3-Dehydroshikimate | cytosol | 1.1.1.25, 1.1.1.282 | 1590_._289_._peg_._2595 | -
Phosphoenolpyruvate:D-erythrose-4-phosphate C-(1-carboxyvinyl)transferase (phosphate hydrolysing, 2-carboxy-2-oxoethyl-forming) | H2O + Phosphoenolpyruvate + D-Erythrose4-phosphate → Phosphate + DAHP | cytosol | 2.5.1.54, 4.1.2.15 | 1590_._289_._peg_._407 | -
2-Dehydro-3-deoxy-D-arabino-heptonate 7-phosphate phosphate-lyase (cyclyzing) | DAHP → Phosphate + 5-Dehydroquinate | cytosol | 4.2.3.4 | 1590_._289_._peg_._408 | -
3-Dehydroquinate hydro-lyase | 5-Dehydroquinate → H2O + 3-Dehydroshikimate | cytosol | 4.2.1.10 | 1590_._289_._peg_._2593 | -

Subsystem: Phenylalanine, tyrosine and tryptophan biosynthesis